ecModel (SysBioChalmers/EnzymeConstrained_humanModels): Transport (part 83 of 100)
Organism: Homo sapiens
21240 reactions and 2308 genes.
The model file names no subsystems; reactions are grouped by the subsystem or pathway that their identifiers have in BiGG, VMH, KEGG or MetaCyc, so a group may be only a fragment of its pathway.

- 0.000231481 prot_Q5FVE4 [extracellular] + pmet_HMR_0297_REV [cytosol] => 9-eicosenoic acid [cytosol] + ATP [cytosol] + CoA [cytosol]. (reversible) (No4), encoded by ACSBG2.
- 0.000231481 prot_O14975 [extracellular] + pmet_HMR_0297_REV [cytosol] => 9-eicosenoic acid [cytosol] + ATP [cytosol] + CoA [cytosol]. (reversible) (No5), encoded by SLC27A2.
- 0.000231481 prot_P33121 [extracellular] + pmet_HMR_0297_REV [cytosol] => 9-eicosenoic acid [cytosol] + ATP [cytosol] + CoA [cytosol]. (reversible) (No6), encoded by ACSL1.
- 0.000231481 prot_Q9UKU0 [extracellular] + pmet_HMR_0297_REV [cytosol] => 9-eicosenoic acid [cytosol] + ATP [cytosol] + CoA [cytosol]. (reversible) (No7), encoded by ACSL6.
- 0.000231481 prot_Q9ULC5 [extracellular] + pmet_HMR_0297_REV [cytosol] => 9-eicosenoic acid [cytosol] + ATP [cytosol] + CoA [cytosol]. (reversible) (No8), encoded by ACSL5.
- 0.00957854 prot_O60488 [extracellular] + pmet_HMR_0301_REV [cytosol] => (8Z,11Z)-eicosadienoyl-CoA [cytosol] + AMP [cytosol] + PPi [cytosol]. (reversible) (No1), encoded by ACSL4.
- 0.00957854 prot_Q96GR2 [extracellular] + pmet_HMR_0301_REV [cytosol] => (8Z,11Z)-eicosadienoyl-CoA [cytosol] + AMP [cytosol] + PPi [cytosol]. (reversible) (No2), encoded by ACSBG1.
- 0.00957854 prot_O95573 [extracellular] + pmet_HMR_0301_REV [cytosol] => (8Z,11Z)-eicosadienoyl-CoA [cytosol] + AMP [cytosol] + PPi [cytosol]. (reversible) (No3), encoded by ACSL3.
- 0.00957854 prot_Q5FVE4 [extracellular] + pmet_HMR_0301_REV [cytosol] => (8Z,11Z)-eicosadienoyl-CoA [cytosol] + AMP [cytosol] + PPi [cytosol]. (reversible) (No4), encoded by ACSBG2.
- 0.00957854 prot_O14975 [extracellular] + pmet_HMR_0301_REV [cytosol] => (8Z,11Z)-eicosadienoyl-CoA [cytosol] + AMP [cytosol] + PPi [cytosol]. (reversible) (No5), encoded by SLC27A2.
- 0.00957854 prot_P33121 [extracellular] + pmet_HMR_0301_REV [cytosol] => (8Z,11Z)-eicosadienoyl-CoA [cytosol] + AMP [cytosol] + PPi [cytosol]. (reversible) (No6), encoded by ACSL1.
- 0.00957854 prot_Q9UKU0 [extracellular] + pmet_HMR_0301_REV [cytosol] => (8Z,11Z)-eicosadienoyl-CoA [cytosol] + AMP [cytosol] + PPi [cytosol]. (reversible) (No7), encoded by ACSL6.
- 0.00957854 prot_Q9ULC5 [extracellular] + pmet_HMR_0301_REV [cytosol] => (8Z,11Z)-eicosadienoyl-CoA [cytosol] + AMP [cytosol] + PPi [cytosol]. (reversible) (No8), encoded by ACSL5.
- 0.00957854 prot_O60488 [extracellular] + pmet_HMR_0305_REV [cytosol] => (5Z,8Z,11Z)-eicosatrienoyl-CoA [cytosol] + AMP [cytosol] + PPi [cytosol]. (reversible) (No1), encoded by ACSL4.
- 0.00957854 prot_Q96GR2 [extracellular] + pmet_HMR_0305_REV [cytosol] => (5Z,8Z,11Z)-eicosatrienoyl-CoA [cytosol] + AMP [cytosol] + PPi [cytosol]. (reversible) (No2), encoded by ACSBG1.
- 0.00957854 prot_O95573 [extracellular] + pmet_HMR_0305_REV [cytosol] => (5Z,8Z,11Z)-eicosatrienoyl-CoA [cytosol] + AMP [cytosol] + PPi [cytosol]. (reversible) (No3), encoded by ACSL3.
- 0.00957854 prot_Q5FVE4 [extracellular] + pmet_HMR_0305_REV [cytosol] => (5Z,8Z,11Z)-eicosatrienoyl-CoA [cytosol] + AMP [cytosol] + PPi [cytosol]. (reversible) (No4), encoded by ACSBG2.
- 0.00957854 prot_O14975 [extracellular] + pmet_HMR_0305_REV [cytosol] => (5Z,8Z,11Z)-eicosatrienoyl-CoA [cytosol] + AMP [cytosol] + PPi [cytosol]. (reversible) (No5), encoded by SLC27A2.
- 0.00957854 prot_P33121 [extracellular] + pmet_HMR_0305_REV [cytosol] => (5Z,8Z,11Z)-eicosatrienoyl-CoA [cytosol] + AMP [cytosol] + PPi [cytosol]. (reversible) (No6), encoded by ACSL1.
- 0.00957854 prot_Q9UKU0 [extracellular] + pmet_HMR_0305_REV [cytosol] => (5Z,8Z,11Z)-eicosatrienoyl-CoA [cytosol] + AMP [cytosol] + PPi [cytosol]. (reversible) (No7), encoded by ACSL6.
- 0.00957854 prot_Q9ULC5 [extracellular] + pmet_HMR_0305_REV [cytosol] => (5Z,8Z,11Z)-eicosatrienoyl-CoA [cytosol] + AMP [cytosol] + PPi [cytosol]. (reversible) (No8), encoded by ACSL5.
- 0.00957854 prot_O60488 [extracellular] + pmet_HMR_0309_REV [cytosol] => AMP [cytosol] + heneicosanoyl-CoA [cytosol] + PPi [cytosol]. (reversible) (No1), encoded by ACSL4.
- 0.00957854 prot_Q96GR2 [extracellular] + pmet_HMR_0309_REV [cytosol] => AMP [cytosol] + heneicosanoyl-CoA [cytosol] + PPi [cytosol]. (reversible) (No2), encoded by ACSBG1.
- 0.00957854 prot_O95573 [extracellular] + pmet_HMR_0309_REV [cytosol] => AMP [cytosol] + heneicosanoyl-CoA [cytosol] + PPi [cytosol]. (reversible) (No3), encoded by ACSL3.
- 0.00957854 prot_Q5FVE4 [extracellular] + pmet_HMR_0309_REV [cytosol] => AMP [cytosol] + heneicosanoyl-CoA [cytosol] + PPi [cytosol]. (reversible) (No4), encoded by ACSBG2.
- 0.00957854 prot_O14975 [extracellular] + pmet_HMR_0309_REV [cytosol] => AMP [cytosol] + heneicosanoyl-CoA [cytosol] + PPi [cytosol]. (reversible) (No5), encoded by SLC27A2.
- 0.00957854 prot_P33121 [extracellular] + pmet_HMR_0309_REV [cytosol] => AMP [cytosol] + heneicosanoyl-CoA [cytosol] + PPi [cytosol]. (reversible) (No6), encoded by ACSL1.
- 0.00957854 prot_Q9UKU0 [extracellular] + pmet_HMR_0309_REV [cytosol] => AMP [cytosol] + heneicosanoyl-CoA [cytosol] + PPi [cytosol]. (reversible) (No7), encoded by ACSL6.
- 0.00957854 prot_Q9ULC5 [extracellular] + pmet_HMR_0309_REV [cytosol] => AMP [cytosol] + heneicosanoyl-CoA [cytosol] + PPi [cytosol]. (reversible) (No8), encoded by ACSL5.
- 0.00957854 prot_O60488 [extracellular] + pmet_HMR_0313_REV [cytosol] => AMP [cytosol] + docosanoyl-CoA [cytosol] + PPi [cytosol]. (reversible) (No1), encoded by ACSL4.
- 0.00957854 prot_Q96GR2 [extracellular] + pmet_HMR_0313_REV [cytosol] => AMP [cytosol] + docosanoyl-CoA [cytosol] + PPi [cytosol]. (reversible) (No2), encoded by ACSBG1.
- 0.00957854 prot_O95573 [extracellular] + pmet_HMR_0313_REV [cytosol] => AMP [cytosol] + docosanoyl-CoA [cytosol] + PPi [cytosol]. (reversible) (No3), encoded by ACSL3.
- 0.00957854 prot_Q5FVE4 [extracellular] + pmet_HMR_0313_REV [cytosol] => AMP [cytosol] + docosanoyl-CoA [cytosol] + PPi [cytosol]. (reversible) (No4), encoded by ACSBG2.
- 0.00957854 prot_O14975 [extracellular] + pmet_HMR_0313_REV [cytosol] => AMP [cytosol] + docosanoyl-CoA [cytosol] + PPi [cytosol]. (reversible) (No5), encoded by SLC27A2.
- 0.00957854 prot_P33121 [extracellular] + pmet_HMR_0313_REV [cytosol] => AMP [cytosol] + docosanoyl-CoA [cytosol] + PPi [cytosol]. (reversible) (No6), encoded by ACSL1.
- 0.00957854 prot_Q9UKU0 [extracellular] + pmet_HMR_0313_REV [cytosol] => AMP [cytosol] + docosanoyl-CoA [cytosol] + PPi [cytosol]. (reversible) (No7), encoded by ACSL6.
- 0.00957854 prot_Q9ULC5 [extracellular] + pmet_HMR_0313_REV [cytosol] => AMP [cytosol] + docosanoyl-CoA [cytosol] + PPi [cytosol]. (reversible) (No8), encoded by ACSL5.
- 0.00957854 prot_O60488 [extracellular] + pmet_HMR_0319_REV [cytosol] => (13Z)-docosenoyl-CoA [cytosol] + AMP [cytosol] + PPi [cytosol]. (reversible) (No1), encoded by ACSL4.
- 0.00957854 prot_Q96GR2 [extracellular] + pmet_HMR_0319_REV [cytosol] => (13Z)-docosenoyl-CoA [cytosol] + AMP [cytosol] + PPi [cytosol]. (reversible) (No2), encoded by ACSBG1.
- 0.00957854 prot_O95573 [extracellular] + pmet_HMR_0319_REV [cytosol] => (13Z)-docosenoyl-CoA [cytosol] + AMP [cytosol] + PPi [cytosol]. (reversible) (No3), encoded by ACSL3.
- 0.00957854 prot_Q5FVE4 [extracellular] + pmet_HMR_0319_REV [cytosol] => (13Z)-docosenoyl-CoA [cytosol] + AMP [cytosol] + PPi [cytosol]. (reversible) (No4), encoded by ACSBG2.
- 0.00957854 prot_O14975 [extracellular] + pmet_HMR_0319_REV [cytosol] => (13Z)-docosenoyl-CoA [cytosol] + AMP [cytosol] + PPi [cytosol]. (reversible) (No5), encoded by SLC27A2.
- 0.00957854 prot_P33121 [extracellular] + pmet_HMR_0319_REV [cytosol] => (13Z)-docosenoyl-CoA [cytosol] + AMP [cytosol] + PPi [cytosol]. (reversible) (No6), encoded by ACSL1.
- 0.00957854 prot_Q9UKU0 [extracellular] + pmet_HMR_0319_REV [cytosol] => (13Z)-docosenoyl-CoA [cytosol] + AMP [cytosol] + PPi [cytosol]. (reversible) (No7), encoded by ACSL6.
- 0.00957854 prot_Q9ULC5 [extracellular] + pmet_HMR_0319_REV [cytosol] => (13Z)-docosenoyl-CoA [cytosol] + AMP [cytosol] + PPi [cytosol]. (reversible) (No8), encoded by ACSL5.
- 0.00957854 prot_O60488 [extracellular] + pmet_HMR_0323_REV [cytosol] => (11Z)-docosenoyl-CoA [cytosol] + AMP [cytosol] + PPi [cytosol]. (reversible) (No1), encoded by ACSL4.
- 0.00957854 prot_Q96GR2 [extracellular] + pmet_HMR_0323_REV [cytosol] => (11Z)-docosenoyl-CoA [cytosol] + AMP [cytosol] + PPi [cytosol]. (reversible) (No2), encoded by ACSBG1.
- 0.00957854 prot_O95573 [extracellular] + pmet_HMR_0323_REV [cytosol] => (11Z)-docosenoyl-CoA [cytosol] + AMP [cytosol] + PPi [cytosol]. (reversible) (No3), encoded by ACSL3.
- 0.00957854 prot_Q5FVE4 [extracellular] + pmet_HMR_0323_REV [cytosol] => (11Z)-docosenoyl-CoA [cytosol] + AMP [cytosol] + PPi [cytosol]. (reversible) (No4), encoded by ACSBG2.
- 0.00957854 prot_O14975 [extracellular] + pmet_HMR_0323_REV [cytosol] => (11Z)-docosenoyl-CoA [cytosol] + AMP [cytosol] + PPi [cytosol]. (reversible) (No5), encoded by SLC27A2.
- 0.00957854 prot_P33121 [extracellular] + pmet_HMR_0323_REV [cytosol] => (11Z)-docosenoyl-CoA [cytosol] + AMP [cytosol] + PPi [cytosol]. (reversible) (No6), encoded by ACSL1.
- 0.00957854 prot_Q9UKU0 [extracellular] + pmet_HMR_0323_REV [cytosol] => (11Z)-docosenoyl-CoA [cytosol] + AMP [cytosol] + PPi [cytosol]. (reversible) (No7), encoded by ACSL6.
- 0.00957854 prot_Q9ULC5 [extracellular] + pmet_HMR_0323_REV [cytosol] => (11Z)-docosenoyl-CoA [cytosol] + AMP [cytosol] + PPi [cytosol]. (reversible) (No8), encoded by ACSL5.
- 0.00957854 prot_O60488 [extracellular] + pmet_HMR_0327_REV [cytosol] => AMP [cytosol] + PPi [cytosol] + tricosanoyl-CoA [cytosol]. (reversible) (No1), encoded by ACSL4.
- 0.00957854 prot_Q96GR2 [extracellular] + pmet_HMR_0327_REV [cytosol] => AMP [cytosol] + PPi [cytosol] + tricosanoyl-CoA [cytosol]. (reversible) (No2), encoded by ACSBG1.
- 0.00957854 prot_O95573 [extracellular] + pmet_HMR_0327_REV [cytosol] => AMP [cytosol] + PPi [cytosol] + tricosanoyl-CoA [cytosol]. (reversible) (No3), encoded by ACSL3.
- 0.00957854 prot_Q5FVE4 [extracellular] + pmet_HMR_0327_REV [cytosol] => AMP [cytosol] + PPi [cytosol] + tricosanoyl-CoA [cytosol]. (reversible) (No4), encoded by ACSBG2.
- 0.00957854 prot_O14975 [extracellular] + pmet_HMR_0327_REV [cytosol] => AMP [cytosol] + PPi [cytosol] + tricosanoyl-CoA [cytosol]. (reversible) (No5), encoded by SLC27A2.
- 0.00957854 prot_P33121 [extracellular] + pmet_HMR_0327_REV [cytosol] => AMP [cytosol] + PPi [cytosol] + tricosanoyl-CoA [cytosol]. (reversible) (No6), encoded by ACSL1.
- 0.00957854 prot_Q9UKU0 [extracellular] + pmet_HMR_0327_REV [cytosol] => AMP [cytosol] + PPi [cytosol] + tricosanoyl-CoA [cytosol]. (reversible) (No7), encoded by ACSL6.
- 0.00957854 prot_Q9ULC5 [extracellular] + pmet_HMR_0327_REV [cytosol] => AMP [cytosol] + PPi [cytosol] + tricosanoyl-CoA [cytosol]. (reversible) (No8), encoded by ACSL5.
- 0.00957854 prot_O60488 [extracellular] + pmet_HMR_0331_REV [cytosol] => AMP [cytosol] + PPi [cytosol] + tetracosanoyl-CoA [cytosol]. (reversible) (No1), encoded by ACSL4.
- 0.00957854 prot_Q96GR2 [extracellular] + pmet_HMR_0331_REV [cytosol] => AMP [cytosol] + PPi [cytosol] + tetracosanoyl-CoA [cytosol]. (reversible) (No2), encoded by ACSBG1.
- 0.00957854 prot_O95573 [extracellular] + pmet_HMR_0331_REV [cytosol] => AMP [cytosol] + PPi [cytosol] + tetracosanoyl-CoA [cytosol]. (reversible) (No3), encoded by ACSL3.
- 0.00957854 prot_Q5FVE4 [extracellular] + pmet_HMR_0331_REV [cytosol] => AMP [cytosol] + PPi [cytosol] + tetracosanoyl-CoA [cytosol]. (reversible) (No4), encoded by ACSBG2.
- 0.00957854 prot_O14975 [extracellular] + pmet_HMR_0331_REV [cytosol] => AMP [cytosol] + PPi [cytosol] + tetracosanoyl-CoA [cytosol]. (reversible) (No5), encoded by SLC27A2.
- 0.00957854 prot_P33121 [extracellular] + pmet_HMR_0331_REV [cytosol] => AMP [cytosol] + PPi [cytosol] + tetracosanoyl-CoA [cytosol]. (reversible) (No6), encoded by ACSL1.
- 0.00957854 prot_Q9UKU0 [extracellular] + pmet_HMR_0331_REV [cytosol] => AMP [cytosol] + PPi [cytosol] + tetracosanoyl-CoA [cytosol]. (reversible) (No7), encoded by ACSL6.
- 0.00957854 prot_Q9ULC5 [extracellular] + pmet_HMR_0331_REV [cytosol] => AMP [cytosol] + PPi [cytosol] + tetracosanoyl-CoA [cytosol]. (reversible) (No8), encoded by ACSL5.
- 0.00957854 prot_O60488 [extracellular] + pmet_HMR_0337_REV [cytosol] => (15Z)-tetracosenoyl-CoA [cytosol] + AMP [cytosol] + PPi [cytosol]. (reversible) (No1), encoded by ACSL4.
- 0.00957854 prot_Q96GR2 [extracellular] + pmet_HMR_0337_REV [cytosol] => (15Z)-tetracosenoyl-CoA [cytosol] + AMP [cytosol] + PPi [cytosol]. (reversible) (No2), encoded by ACSBG1.
- 0.00957854 prot_O95573 [extracellular] + pmet_HMR_0337_REV [cytosol] => (15Z)-tetracosenoyl-CoA [cytosol] + AMP [cytosol] + PPi [cytosol]. (reversible) (No3), encoded by ACSL3.
- 0.00957854 prot_Q5FVE4 [extracellular] + pmet_HMR_0337_REV [cytosol] => (15Z)-tetracosenoyl-CoA [cytosol] + AMP [cytosol] + PPi [cytosol]. (reversible) (No4), encoded by ACSBG2.
- 0.00957854 prot_O14975 [extracellular] + pmet_HMR_0337_REV [cytosol] => (15Z)-tetracosenoyl-CoA [cytosol] + AMP [cytosol] + PPi [cytosol]. (reversible) (No5), encoded by SLC27A2.
- 0.00957854 prot_P33121 [extracellular] + pmet_HMR_0337_REV [cytosol] => (15Z)-tetracosenoyl-CoA [cytosol] + AMP [cytosol] + PPi [cytosol]. (reversible) (No6), encoded by ACSL1.
- 0.00957854 prot_Q9UKU0 [extracellular] + pmet_HMR_0337_REV [cytosol] => (15Z)-tetracosenoyl-CoA [cytosol] + AMP [cytosol] + PPi [cytosol]. (reversible) (No7), encoded by ACSL6.
- 0.00957854 prot_Q9ULC5 [extracellular] + pmet_HMR_0337_REV [cytosol] => (15Z)-tetracosenoyl-CoA [cytosol] + AMP [cytosol] + PPi [cytosol]. (reversible) (No8), encoded by ACSL5.
- 0.00957854 prot_O60488 [extracellular] + pmet_HMR_0341_REV [cytosol] => AMP [cytosol] + hexacosanoyl-CoA [cytosol] + PPi [cytosol]. (reversible) (No1), encoded by ACSL4.
- 0.00957854 prot_Q96GR2 [extracellular] + pmet_HMR_0341_REV [cytosol] => AMP [cytosol] + hexacosanoyl-CoA [cytosol] + PPi [cytosol]. (reversible) (No2), encoded by ACSBG1.
- 0.00957854 prot_O95573 [extracellular] + pmet_HMR_0341_REV [cytosol] => AMP [cytosol] + hexacosanoyl-CoA [cytosol] + PPi [cytosol]. (reversible) (No3), encoded by ACSL3.
- 0.00957854 prot_Q5FVE4 [extracellular] + pmet_HMR_0341_REV [cytosol] => AMP [cytosol] + hexacosanoyl-CoA [cytosol] + PPi [cytosol]. (reversible) (No4), encoded by ACSBG2.
- 0.00957854 prot_O14975 [extracellular] + pmet_HMR_0341_REV [cytosol] => AMP [cytosol] + hexacosanoyl-CoA [cytosol] + PPi [cytosol]. (reversible) (No5), encoded by SLC27A2.
- 0.00957854 prot_P33121 [extracellular] + pmet_HMR_0341_REV [cytosol] => AMP [cytosol] + hexacosanoyl-CoA [cytosol] + PPi [cytosol]. (reversible) (No6), encoded by ACSL1.
- 0.00957854 prot_Q9UKU0 [extracellular] + pmet_HMR_0341_REV [cytosol] => AMP [cytosol] + hexacosanoyl-CoA [cytosol] + PPi [cytosol]. (reversible) (No7), encoded by ACSL6.
- 0.00957854 prot_Q9ULC5 [extracellular] + pmet_HMR_0341_REV [cytosol] => AMP [cytosol] + hexacosanoyl-CoA [cytosol] + PPi [cytosol]. (reversible) (No8), encoded by ACSL5.
- 0.00957854 prot_O60488 [extracellular] + pmet_HMR_0345_REV [cytosol] => AMP [cytosol] + hexacosenoyl-CoA [cytosol] + PPi [cytosol]. (reversible) (No1), encoded by ACSL4.
- 0.00957854 prot_Q96GR2 [extracellular] + pmet_HMR_0345_REV [cytosol] => AMP [cytosol] + hexacosenoyl-CoA [cytosol] + PPi [cytosol]. (reversible) (No2), encoded by ACSBG1.
- 0.00957854 prot_O95573 [extracellular] + pmet_HMR_0345_REV [cytosol] => AMP [cytosol] + hexacosenoyl-CoA [cytosol] + PPi [cytosol]. (reversible) (No3), encoded by ACSL3.
- 0.00957854 prot_Q5FVE4 [extracellular] + pmet_HMR_0345_REV [cytosol] => AMP [cytosol] + hexacosenoyl-CoA [cytosol] + PPi [cytosol]. (reversible) (No4), encoded by ACSBG2.
- 0.00957854 prot_O14975 [extracellular] + pmet_HMR_0345_REV [cytosol] => AMP [cytosol] + hexacosenoyl-CoA [cytosol] + PPi [cytosol]. (reversible) (No5), encoded by SLC27A2.
- 0.00957854 prot_P33121 [extracellular] + pmet_HMR_0345_REV [cytosol] => AMP [cytosol] + hexacosenoyl-CoA [cytosol] + PPi [cytosol]. (reversible) (No6), encoded by ACSL1.
- 0.00957854 prot_Q9UKU0 [extracellular] + pmet_HMR_0345_REV [cytosol] => AMP [cytosol] + hexacosenoyl-CoA [cytosol] + PPi [cytosol]. (reversible) (No7), encoded by ACSL6.
- 0.00957854 prot_Q9ULC5 [extracellular] + pmet_HMR_0345_REV [cytosol] => AMP [cytosol] + hexacosenoyl-CoA [cytosol] + PPi [cytosol]. (reversible) (No8), encoded by ACSL5.
- 0.00957854 prot_O60488 [extracellular] + pmet_HMR_0349_REV [cytosol] => AMP [cytosol] + linolenoyl-CoA [cytosol] + PPi [cytosol]. (reversible) (No1), encoded by ACSL4.
- 0.00957854 prot_Q96GR2 [extracellular] + pmet_HMR_0349_REV [cytosol] => AMP [cytosol] + linolenoyl-CoA [cytosol] + PPi [cytosol]. (reversible) (No2), encoded by ACSBG1.
- 0.00957854 prot_O95573 [extracellular] + pmet_HMR_0349_REV [cytosol] => AMP [cytosol] + linolenoyl-CoA [cytosol] + PPi [cytosol]. (reversible) (No3), encoded by ACSL3.
- 0.00957854 prot_Q5FVE4 [extracellular] + pmet_HMR_0349_REV [cytosol] => AMP [cytosol] + linolenoyl-CoA [cytosol] + PPi [cytosol]. (reversible) (No4), encoded by ACSBG2.
- 0.00957854 prot_O14975 [extracellular] + pmet_HMR_0349_REV [cytosol] => AMP [cytosol] + linolenoyl-CoA [cytosol] + PPi [cytosol]. (reversible) (No5), encoded by SLC27A2.
- 0.00957854 prot_P33121 [extracellular] + pmet_HMR_0349_REV [cytosol] => AMP [cytosol] + linolenoyl-CoA [cytosol] + PPi [cytosol]. (reversible) (No6), encoded by ACSL1.
- 0.00957854 prot_Q9UKU0 [extracellular] + pmet_HMR_0349_REV [cytosol] => AMP [cytosol] + linolenoyl-CoA [cytosol] + PPi [cytosol]. (reversible) (No7), encoded by ACSL6.
- 0.00957854 prot_Q9ULC5 [extracellular] + pmet_HMR_0349_REV [cytosol] => AMP [cytosol] + linolenoyl-CoA [cytosol] + PPi [cytosol]. (reversible) (No8), encoded by ACSL5.
- 0.00957854 prot_O60488 [extracellular] + pmet_HMR_0353_REV [cytosol] => (6Z,9Z,12Z,15Z)-octadecatetraenoyl-CoA [cytosol] + AMP [cytosol] + PPi [cytosol]. (reversible) (No1), encoded by ACSL4.
- 0.00957854 prot_Q96GR2 [extracellular] + pmet_HMR_0353_REV [cytosol] => (6Z,9Z,12Z,15Z)-octadecatetraenoyl-CoA [cytosol] + AMP [cytosol] + PPi [cytosol]. (reversible) (No2), encoded by ACSBG1.
- 0.00957854 prot_O95573 [extracellular] + pmet_HMR_0353_REV [cytosol] => (6Z,9Z,12Z,15Z)-octadecatetraenoyl-CoA [cytosol] + AMP [cytosol] + PPi [cytosol]. (reversible) (No3), encoded by ACSL3.
- 0.00957854 prot_Q5FVE4 [extracellular] + pmet_HMR_0353_REV [cytosol] => (6Z,9Z,12Z,15Z)-octadecatetraenoyl-CoA [cytosol] + AMP [cytosol] + PPi [cytosol]. (reversible) (No4), encoded by ACSBG2.
- 0.00957854 prot_O14975 [extracellular] + pmet_HMR_0353_REV [cytosol] => (6Z,9Z,12Z,15Z)-octadecatetraenoyl-CoA [cytosol] + AMP [cytosol] + PPi [cytosol]. (reversible) (No5), encoded by SLC27A2.
- 0.00957854 prot_P33121 [extracellular] + pmet_HMR_0353_REV [cytosol] => (6Z,9Z,12Z,15Z)-octadecatetraenoyl-CoA [cytosol] + AMP [cytosol] + PPi [cytosol]. (reversible) (No6), encoded by ACSL1.
- 0.00957854 prot_Q9UKU0 [extracellular] + pmet_HMR_0353_REV [cytosol] => (6Z,9Z,12Z,15Z)-octadecatetraenoyl-CoA [cytosol] + AMP [cytosol] + PPi [cytosol]. (reversible) (No7), encoded by ACSL6.
- 0.00957854 prot_Q9ULC5 [extracellular] + pmet_HMR_0353_REV [cytosol] => (6Z,9Z,12Z,15Z)-octadecatetraenoyl-CoA [cytosol] + AMP [cytosol] + PPi [cytosol]. (reversible) (No8), encoded by ACSL5.
- 0.00957854 prot_O60488 [extracellular] + pmet_HMR_0357_REV [cytosol] => (8Z,11Z,14Z,17Z)-eicosatetraenoyl-CoA [cytosol] + AMP [cytosol] + PPi [cytosol]. (reversible) (No1), encoded by ACSL4.
- 0.00957854 prot_Q96GR2 [extracellular] + pmet_HMR_0357_REV [cytosol] => (8Z,11Z,14Z,17Z)-eicosatetraenoyl-CoA [cytosol] + AMP [cytosol] + PPi [cytosol]. (reversible) (No2), encoded by ACSBG1.
- 0.00957854 prot_O95573 [extracellular] + pmet_HMR_0357_REV [cytosol] => (8Z,11Z,14Z,17Z)-eicosatetraenoyl-CoA [cytosol] + AMP [cytosol] + PPi [cytosol]. (reversible) (No3), encoded by ACSL3.
- 0.00957854 prot_Q5FVE4 [extracellular] + pmet_HMR_0357_REV [cytosol] => (8Z,11Z,14Z,17Z)-eicosatetraenoyl-CoA [cytosol] + AMP [cytosol] + PPi [cytosol]. (reversible) (No4), encoded by ACSBG2.
- 0.00957854 prot_O14975 [extracellular] + pmet_HMR_0357_REV [cytosol] => (8Z,11Z,14Z,17Z)-eicosatetraenoyl-CoA [cytosol] + AMP [cytosol] + PPi [cytosol]. (reversible) (No5), encoded by SLC27A2.
- 0.00957854 prot_P33121 [extracellular] + pmet_HMR_0357_REV [cytosol] => (8Z,11Z,14Z,17Z)-eicosatetraenoyl-CoA [cytosol] + AMP [cytosol] + PPi [cytosol]. (reversible) (No6), encoded by ACSL1.
- 0.00957854 prot_Q9UKU0 [extracellular] + pmet_HMR_0357_REV [cytosol] => (8Z,11Z,14Z,17Z)-eicosatetraenoyl-CoA [cytosol] + AMP [cytosol] + PPi [cytosol]. (reversible) (No7), encoded by ACSL6.
- 0.00957854 prot_Q9ULC5 [extracellular] + pmet_HMR_0357_REV [cytosol] => (8Z,11Z,14Z,17Z)-eicosatetraenoyl-CoA [cytosol] + AMP [cytosol] + PPi [cytosol]. (reversible) (No8), encoded by ACSL5.
- 0.00957854 prot_O60488 [extracellular] + pmet_HMR_0361_REV [cytosol] => (5Z,8Z,11Z,14Z,17Z)-eicosapentaenoyl-CoA [cytosol] + AMP [cytosol] + PPi [cytosol]. (reversible) (No1), encoded by ACSL4.
- 0.00957854 prot_Q96GR2 [extracellular] + pmet_HMR_0361_REV [cytosol] => (5Z,8Z,11Z,14Z,17Z)-eicosapentaenoyl-CoA [cytosol] + AMP [cytosol] + PPi [cytosol]. (reversible) (No2), encoded by ACSBG1.
- 0.00957854 prot_O95573 [extracellular] + pmet_HMR_0361_REV [cytosol] => (5Z,8Z,11Z,14Z,17Z)-eicosapentaenoyl-CoA [cytosol] + AMP [cytosol] + PPi [cytosol]. (reversible) (No3), encoded by ACSL3.
- 0.00957854 prot_Q5FVE4 [extracellular] + pmet_HMR_0361_REV [cytosol] => (5Z,8Z,11Z,14Z,17Z)-eicosapentaenoyl-CoA [cytosol] + AMP [cytosol] + PPi [cytosol]. (reversible) (No4), encoded by ACSBG2.
- 0.00957854 prot_O14975 [extracellular] + pmet_HMR_0361_REV [cytosol] => (5Z,8Z,11Z,14Z,17Z)-eicosapentaenoyl-CoA [cytosol] + AMP [cytosol] + PPi [cytosol]. (reversible) (No5), encoded by SLC27A2.
- 0.00957854 prot_P33121 [extracellular] + pmet_HMR_0361_REV [cytosol] => (5Z,8Z,11Z,14Z,17Z)-eicosapentaenoyl-CoA [cytosol] + AMP [cytosol] + PPi [cytosol]. (reversible) (No6), encoded by ACSL1.
- 0.00957854 prot_Q9UKU0 [extracellular] + pmet_HMR_0361_REV [cytosol] => (5Z,8Z,11Z,14Z,17Z)-eicosapentaenoyl-CoA [cytosol] + AMP [cytosol] + PPi [cytosol]. (reversible) (No7), encoded by ACSL6.
- 0.00957854 prot_Q9ULC5 [extracellular] + pmet_HMR_0361_REV [cytosol] => (5Z,8Z,11Z,14Z,17Z)-eicosapentaenoyl-CoA [cytosol] + AMP [cytosol] + PPi [cytosol]. (reversible) (No8), encoded by ACSL5.
- 0.00957854 prot_O60488 [extracellular] + pmet_HMR_0365_REV [cytosol] => (7Z,10Z,13Z,16Z,19Z)-docosapentaenoyl-CoA [cytosol] + AMP [cytosol] + PPi [cytosol]. (reversible) (No1), encoded by ACSL4.
- 0.00957854 prot_Q96GR2 [extracellular] + pmet_HMR_0365_REV [cytosol] => (7Z,10Z,13Z,16Z,19Z)-docosapentaenoyl-CoA [cytosol] + AMP [cytosol] + PPi [cytosol]. (reversible) (No2), encoded by ACSBG1.
- 0.00957854 prot_O95573 [extracellular] + pmet_HMR_0365_REV [cytosol] => (7Z,10Z,13Z,16Z,19Z)-docosapentaenoyl-CoA [cytosol] + AMP [cytosol] + PPi [cytosol]. (reversible) (No3), encoded by ACSL3.
- 0.00957854 prot_Q5FVE4 [extracellular] + pmet_HMR_0365_REV [cytosol] => (7Z,10Z,13Z,16Z,19Z)-docosapentaenoyl-CoA [cytosol] + AMP [cytosol] + PPi [cytosol]. (reversible) (No4), encoded by ACSBG2.
- 0.00957854 prot_O14975 [extracellular] + pmet_HMR_0365_REV [cytosol] => (7Z,10Z,13Z,16Z,19Z)-docosapentaenoyl-CoA [cytosol] + AMP [cytosol] + PPi [cytosol]. (reversible) (No5), encoded by SLC27A2.
- 0.00957854 prot_P33121 [extracellular] + pmet_HMR_0365_REV [cytosol] => (7Z,10Z,13Z,16Z,19Z)-docosapentaenoyl-CoA [cytosol] + AMP [cytosol] + PPi [cytosol]. (reversible) (No6), encoded by ACSL1.
- 0.00957854 prot_Q9UKU0 [extracellular] + pmet_HMR_0365_REV [cytosol] => (7Z,10Z,13Z,16Z,19Z)-docosapentaenoyl-CoA [cytosol] + AMP [cytosol] + PPi [cytosol]. (reversible) (No7), encoded by ACSL6.
- 0.00957854 prot_Q9ULC5 [extracellular] + pmet_HMR_0365_REV [cytosol] => (7Z,10Z,13Z,16Z,19Z)-docosapentaenoyl-CoA [cytosol] + AMP [cytosol] + PPi [cytosol]. (reversible) (No8), encoded by ACSL5.
- 0.000231481 prot_O60488 [extracellular] + pmet_HMR_0369_REV [cytosol] => (9Z,12Z,15Z,18Z,21Z)-TPA [cytosol] + ATP [cytosol] + CoA [cytosol]. (reversible) (No1), encoded by ACSL4.
- 0.000231481 prot_Q96GR2 [extracellular] + pmet_HMR_0369_REV [cytosol] => (9Z,12Z,15Z,18Z,21Z)-TPA [cytosol] + ATP [cytosol] + CoA [cytosol]. (reversible) (No2), encoded by ACSBG1.
- 0.000231481 prot_O95573 [extracellular] + pmet_HMR_0369_REV [cytosol] => (9Z,12Z,15Z,18Z,21Z)-TPA [cytosol] + ATP [cytosol] + CoA [cytosol]. (reversible) (No3), encoded by ACSL3.
- 0.000231481 prot_Q5FVE4 [extracellular] + pmet_HMR_0369_REV [cytosol] => (9Z,12Z,15Z,18Z,21Z)-TPA [cytosol] + ATP [cytosol] + CoA [cytosol]. (reversible) (No4), encoded by ACSBG2.
- 0.000231481 prot_O14975 [extracellular] + pmet_HMR_0369_REV [cytosol] => (9Z,12Z,15Z,18Z,21Z)-TPA [cytosol] + ATP [cytosol] + CoA [cytosol]. (reversible) (No5), encoded by SLC27A2.
- 0.000231481 prot_P33121 [extracellular] + pmet_HMR_0369_REV [cytosol] => (9Z,12Z,15Z,18Z,21Z)-TPA [cytosol] + ATP [cytosol] + CoA [cytosol]. (reversible) (No6), encoded by ACSL1.
- 0.000231481 prot_Q9UKU0 [extracellular] + pmet_HMR_0369_REV [cytosol] => (9Z,12Z,15Z,18Z,21Z)-TPA [cytosol] + ATP [cytosol] + CoA [cytosol]. (reversible) (No7), encoded by ACSL6.
- 0.000231481 prot_Q9ULC5 [extracellular] + pmet_HMR_0369_REV [cytosol] => (9Z,12Z,15Z,18Z,21Z)-TPA [cytosol] + ATP [cytosol] + CoA [cytosol]. (reversible) (No8), encoded by ACSL5.
- 0.000231481 prot_O60488 [extracellular] + pmet_HMR_0373_REV [cytosol] => (6Z,9Z,12Z,15Z,18Z,21Z)-THA [cytosol] + ATP [cytosol] + CoA [cytosol]. (reversible) (No1), encoded by ACSL4.
- 0.000231481 prot_Q96GR2 [extracellular] + pmet_HMR_0373_REV [cytosol] => (6Z,9Z,12Z,15Z,18Z,21Z)-THA [cytosol] + ATP [cytosol] + CoA [cytosol]. (reversible) (No2), encoded by ACSBG1.
- 0.000231481 prot_O95573 [extracellular] + pmet_HMR_0373_REV [cytosol] => (6Z,9Z,12Z,15Z,18Z,21Z)-THA [cytosol] + ATP [cytosol] + CoA [cytosol]. (reversible) (No3), encoded by ACSL3.
- 0.000231481 prot_Q5FVE4 [extracellular] + pmet_HMR_0373_REV [cytosol] => (6Z,9Z,12Z,15Z,18Z,21Z)-THA [cytosol] + ATP [cytosol] + CoA [cytosol]. (reversible) (No4), encoded by ACSBG2.
- 0.000231481 prot_O14975 [extracellular] + pmet_HMR_0373_REV [cytosol] => (6Z,9Z,12Z,15Z,18Z,21Z)-THA [cytosol] + ATP [cytosol] + CoA [cytosol]. (reversible) (No5), encoded by SLC27A2.
- 0.000231481 prot_P33121 [extracellular] + pmet_HMR_0373_REV [cytosol] => (6Z,9Z,12Z,15Z,18Z,21Z)-THA [cytosol] + ATP [cytosol] + CoA [cytosol]. (reversible) (No6), encoded by ACSL1.
- 0.000231481 prot_Q9UKU0 [extracellular] + pmet_HMR_0373_REV [cytosol] => (6Z,9Z,12Z,15Z,18Z,21Z)-THA [cytosol] + ATP [cytosol] + CoA [cytosol]. (reversible) (No7), encoded by ACSL6.
- 0.000231481 prot_Q9ULC5 [extracellular] + pmet_HMR_0373_REV [cytosol] => (6Z,9Z,12Z,15Z,18Z,21Z)-THA [cytosol] + ATP [cytosol] + CoA [cytosol]. (reversible) (No8), encoded by ACSL5.
- 0.00957854 prot_O60488 [extracellular] + pmet_HMR_0377_REV [cytosol] => (4Z,7Z,10Z,13Z,16Z,19Z)-docosahexaenoyl-CoA [cytosol] + AMP [cytosol] + PPi [cytosol]. (reversible) (No1), encoded by ACSL4.
- 0.00957854 prot_Q96GR2 [extracellular] + pmet_HMR_0377_REV [cytosol] => (4Z,7Z,10Z,13Z,16Z,19Z)-docosahexaenoyl-CoA [cytosol] + AMP [cytosol] + PPi [cytosol]. (reversible) (No2), encoded by ACSBG1.
- 0.00957854 prot_O95573 [extracellular] + pmet_HMR_0377_REV [cytosol] => (4Z,7Z,10Z,13Z,16Z,19Z)-docosahexaenoyl-CoA [cytosol] + AMP [cytosol] + PPi [cytosol]. (reversible) (No3), encoded by ACSL3.
- 0.00957854 prot_Q5FVE4 [extracellular] + pmet_HMR_0377_REV [cytosol] => (4Z,7Z,10Z,13Z,16Z,19Z)-docosahexaenoyl-CoA [cytosol] + AMP [cytosol] + PPi [cytosol]. (reversible) (No4), encoded by ACSBG2.
- 0.00957854 prot_O14975 [extracellular] + pmet_HMR_0377_REV [cytosol] => (4Z,7Z,10Z,13Z,16Z,19Z)-docosahexaenoyl-CoA [cytosol] + AMP [cytosol] + PPi [cytosol]. (reversible) (No5), encoded by SLC27A2.
- 0.00957854 prot_P33121 [extracellular] + pmet_HMR_0377_REV [cytosol] => (4Z,7Z,10Z,13Z,16Z,19Z)-docosahexaenoyl-CoA [cytosol] + AMP [cytosol] + PPi [cytosol]. (reversible) (No6), encoded by ACSL1.
- 0.00957854 prot_Q9UKU0 [extracellular] + pmet_HMR_0377_REV [cytosol] => (4Z,7Z,10Z,13Z,16Z,19Z)-docosahexaenoyl-CoA [cytosol] + AMP [cytosol] + PPi [cytosol]. (reversible) (No7), encoded by ACSL6.
- 0.00957854 prot_Q9ULC5 [extracellular] + pmet_HMR_0377_REV [cytosol] => (4Z,7Z,10Z,13Z,16Z,19Z)-docosahexaenoyl-CoA [cytosol] + AMP [cytosol] + PPi [cytosol]. (reversible) (No8), encoded by ACSL5.
- 0.000231481 prot_O60488 [extracellular] + pmet_HMR_0381_REV [cytosol] => (11Z,14Z,17Z)-eicosatrienoic acid [cytosol] + ATP [cytosol] + CoA [cytosol]. (reversible) (No1), encoded by ACSL4.
- 0.000231481 prot_Q96GR2 [extracellular] + pmet_HMR_0381_REV [cytosol] => (11Z,14Z,17Z)-eicosatrienoic acid [cytosol] + ATP [cytosol] + CoA [cytosol]. (reversible) (No2), encoded by ACSBG1.
- 0.000231481 prot_O95573 [extracellular] + pmet_HMR_0381_REV [cytosol] => (11Z,14Z,17Z)-eicosatrienoic acid [cytosol] + ATP [cytosol] + CoA [cytosol]. (reversible) (No3), encoded by ACSL3.
- 0.000231481 prot_Q5FVE4 [extracellular] + pmet_HMR_0381_REV [cytosol] => (11Z,14Z,17Z)-eicosatrienoic acid [cytosol] + ATP [cytosol] + CoA [cytosol]. (reversible) (No4), encoded by ACSBG2.
- 0.000231481 prot_O14975 [extracellular] + pmet_HMR_0381_REV [cytosol] => (11Z,14Z,17Z)-eicosatrienoic acid [cytosol] + ATP [cytosol] + CoA [cytosol]. (reversible) (No5), encoded by SLC27A2.
- 0.000231481 prot_P33121 [extracellular] + pmet_HMR_0381_REV [cytosol] => (11Z,14Z,17Z)-eicosatrienoic acid [cytosol] + ATP [cytosol] + CoA [cytosol]. (reversible) (No6), encoded by ACSL1.
- 0.000231481 prot_Q9UKU0 [extracellular] + pmet_HMR_0381_REV [cytosol] => (11Z,14Z,17Z)-eicosatrienoic acid [cytosol] + ATP [cytosol] + CoA [cytosol]. (reversible) (No7), encoded by ACSL6.
- 0.000231481 prot_Q9ULC5 [extracellular] + pmet_HMR_0381_REV [cytosol] => (11Z,14Z,17Z)-eicosatrienoic acid [cytosol] + ATP [cytosol] + CoA [cytosol]. (reversible) (No8), encoded by ACSL5.
- 0.000231481 prot_O60488 [extracellular] + pmet_HMR_0385_REV [cytosol] => 13,16,19-docosatrienoic acid [cytosol] + ATP [cytosol] + CoA [cytosol]. (reversible) (No1), encoded by ACSL4.
- 0.000231481 prot_Q96GR2 [extracellular] + pmet_HMR_0385_REV [cytosol] => 13,16,19-docosatrienoic acid [cytosol] + ATP [cytosol] + CoA [cytosol]. (reversible) (No2), encoded by ACSBG1.
- 0.000231481 prot_O95573 [extracellular] + pmet_HMR_0385_REV [cytosol] => 13,16,19-docosatrienoic acid [cytosol] + ATP [cytosol] + CoA [cytosol]. (reversible) (No3), encoded by ACSL3.
- 0.000231481 prot_Q5FVE4 [extracellular] + pmet_HMR_0385_REV [cytosol] => 13,16,19-docosatrienoic acid [cytosol] + ATP [cytosol] + CoA [cytosol]. (reversible) (No4), encoded by ACSBG2.
- 0.000231481 prot_O14975 [extracellular] + pmet_HMR_0385_REV [cytosol] => 13,16,19-docosatrienoic acid [cytosol] + ATP [cytosol] + CoA [cytosol]. (reversible) (No5), encoded by SLC27A2.
- 0.000231481 prot_P33121 [extracellular] + pmet_HMR_0385_REV [cytosol] => 13,16,19-docosatrienoic acid [cytosol] + ATP [cytosol] + CoA [cytosol]. (reversible) (No6), encoded by ACSL1.
- 0.000231481 prot_Q9UKU0 [extracellular] + pmet_HMR_0385_REV [cytosol] => 13,16,19-docosatrienoic acid [cytosol] + ATP [cytosol] + CoA [cytosol]. (reversible) (No7), encoded by ACSL6.
- 0.000231481 prot_Q9ULC5 [extracellular] + pmet_HMR_0385_REV [cytosol] => 13,16,19-docosatrienoic acid [cytosol] + ATP [cytosol] + CoA [cytosol]. (reversible) (No8), encoded by ACSL5.
- 0.000231481 prot_O60488 [extracellular] + pmet_HMR_0389_REV [cytosol] => 10,13,16,19-docosatetraenoic acid [cytosol] + ATP [cytosol] + CoA [cytosol]. (reversible) (No1), encoded by ACSL4.
- 0.000231481 prot_Q96GR2 [extracellular] + pmet_HMR_0389_REV [cytosol] => 10,13,16,19-docosatetraenoic acid [cytosol] + ATP [cytosol] + CoA [cytosol]. (reversible) (No2), encoded by ACSBG1.
- 0.000231481 prot_O95573 [extracellular] + pmet_HMR_0389_REV [cytosol] => 10,13,16,19-docosatetraenoic acid [cytosol] + ATP [cytosol] + CoA [cytosol]. (reversible) (No3), encoded by ACSL3.
- 0.000231481 prot_Q5FVE4 [extracellular] + pmet_HMR_0389_REV [cytosol] => 10,13,16,19-docosatetraenoic acid [cytosol] + ATP [cytosol] + CoA [cytosol]. (reversible) (No4), encoded by ACSBG2.
- 0.000231481 prot_O14975 [extracellular] + pmet_HMR_0389_REV [cytosol] => 10,13,16,19-docosatetraenoic acid [cytosol] + ATP [cytosol] + CoA [cytosol]. (reversible) (No5), encoded by SLC27A2.
- 0.000231481 prot_P33121 [extracellular] + pmet_HMR_0389_REV [cytosol] => 10,13,16,19-docosatetraenoic acid [cytosol] + ATP [cytosol] + CoA [cytosol]. (reversible) (No6), encoded by ACSL1.
- 0.000231481 prot_Q9UKU0 [extracellular] + pmet_HMR_0389_REV [cytosol] => 10,13,16,19-docosatetraenoic acid [cytosol] + ATP [cytosol] + CoA [cytosol]. (reversible) (No7), encoded by ACSL6.
- 0.000231481 prot_Q9ULC5 [extracellular] + pmet_HMR_0389_REV [cytosol] => 10,13,16,19-docosatetraenoic acid [cytosol] + ATP [cytosol] + CoA [cytosol]. (reversible) (No8), encoded by ACSL5.
- 0.000231481 prot_O60488 [extracellular] + pmet_HMR_0393_REV [cytosol] => 12,15,18,21-tetracosatetraenoic acid [cytosol] + ATP [cytosol] + CoA [cytosol]. (reversible) (No1), encoded by ACSL4.
- 0.000231481 prot_Q96GR2 [extracellular] + pmet_HMR_0393_REV [cytosol] => 12,15,18,21-tetracosatetraenoic acid [cytosol] + ATP [cytosol] + CoA [cytosol]. (reversible) (No2), encoded by ACSBG1.
- 0.000231481 prot_O95573 [extracellular] + pmet_HMR_0393_REV [cytosol] => 12,15,18,21-tetracosatetraenoic acid [cytosol] + ATP [cytosol] + CoA [cytosol]. (reversible) (No3), encoded by ACSL3.
- 0.000231481 prot_Q5FVE4 [extracellular] + pmet_HMR_0393_REV [cytosol] => 12,15,18,21-tetracosatetraenoic acid [cytosol] + ATP [cytosol] + CoA [cytosol]. (reversible) (No4), encoded by ACSBG2.
- 0.000231481 prot_O14975 [extracellular] + pmet_HMR_0393_REV [cytosol] => 12,15,18,21-tetracosatetraenoic acid [cytosol] + ATP [cytosol] + CoA [cytosol]. (reversible) (No5), encoded by SLC27A2.
- 0.000231481 prot_P33121 [extracellular] + pmet_HMR_0393_REV [cytosol] => 12,15,18,21-tetracosatetraenoic acid [cytosol] + ATP [cytosol] + CoA [cytosol]. (reversible) (No6), encoded by ACSL1.
- 0.000231481 prot_Q9UKU0 [extracellular] + pmet_HMR_0393_REV [cytosol] => 12,15,18,21-tetracosatetraenoic acid [cytosol] + ATP [cytosol] + CoA [cytosol]. (reversible) (No7), encoded by ACSL6.
- 0.000231481 prot_Q9ULC5 [extracellular] + pmet_HMR_0393_REV [cytosol] => 12,15,18,21-tetracosatetraenoic acid [cytosol] + ATP [cytosol] + CoA [cytosol]. (reversible) (No8), encoded by ACSL5.
- 0.00957854 prot_O60488 [extracellular] + pmet_HMR_0397_REV [cytosol] => AMP [cytosol] + linoleoyl-CoA [cytosol] + PPi [cytosol]. (reversible) (No1), encoded by ACSL4.
- 0.00957854 prot_Q96GR2 [extracellular] + pmet_HMR_0397_REV [cytosol] => AMP [cytosol] + linoleoyl-CoA [cytosol] + PPi [cytosol]. (reversible) (No2), encoded by ACSBG1.
- 0.00957854 prot_O95573 [extracellular] + pmet_HMR_0397_REV [cytosol] => AMP [cytosol] + linoleoyl-CoA [cytosol] + PPi [cytosol]. (reversible) (No3), encoded by ACSL3.
- 0.00957854 prot_Q5FVE4 [extracellular] + pmet_HMR_0397_REV [cytosol] => AMP [cytosol] + linoleoyl-CoA [cytosol] + PPi [cytosol]. (reversible) (No4), encoded by ACSBG2.
- 0.00957854 prot_O14975 [extracellular] + pmet_HMR_0397_REV [cytosol] => AMP [cytosol] + linoleoyl-CoA [cytosol] + PPi [cytosol]. (reversible) (No5), encoded by SLC27A2.
- 0.00957854 prot_P33121 [extracellular] + pmet_HMR_0397_REV [cytosol] => AMP [cytosol] + linoleoyl-CoA [cytosol] + PPi [cytosol]. (reversible) (No6), encoded by ACSL1.
- 0.00957854 prot_Q9UKU0 [extracellular] + pmet_HMR_0397_REV [cytosol] => AMP [cytosol] + linoleoyl-CoA [cytosol] + PPi [cytosol]. (reversible) (No7), encoded by ACSL6.
- 0.00957854 prot_Q9ULC5 [extracellular] + pmet_HMR_0397_REV [cytosol] => AMP [cytosol] + linoleoyl-CoA [cytosol] + PPi [cytosol]. (reversible) (No8), encoded by ACSL5.
- 0.00957854 prot_O60488 [extracellular] + pmet_HMR_0401_REV [cytosol] => AMP [cytosol] + gamma-linolenoyl-CoA [cytosol] + PPi [cytosol]. (reversible) (No1), encoded by ACSL4.
- 0.00957854 prot_Q96GR2 [extracellular] + pmet_HMR_0401_REV [cytosol] => AMP [cytosol] + gamma-linolenoyl-CoA [cytosol] + PPi [cytosol]. (reversible) (No2), encoded by ACSBG1.
- 0.00957854 prot_O95573 [extracellular] + pmet_HMR_0401_REV [cytosol] => AMP [cytosol] + gamma-linolenoyl-CoA [cytosol] + PPi [cytosol]. (reversible) (No3), encoded by ACSL3.
- 0.00957854 prot_Q5FVE4 [extracellular] + pmet_HMR_0401_REV [cytosol] => AMP [cytosol] + gamma-linolenoyl-CoA [cytosol] + PPi [cytosol]. (reversible) (No4), encoded by ACSBG2.
- 0.00957854 prot_O14975 [extracellular] + pmet_HMR_0401_REV [cytosol] => AMP [cytosol] + gamma-linolenoyl-CoA [cytosol] + PPi [cytosol]. (reversible) (No5), encoded by SLC27A2.
- 0.00957854 prot_P33121 [extracellular] + pmet_HMR_0401_REV [cytosol] => AMP [cytosol] + gamma-linolenoyl-CoA [cytosol] + PPi [cytosol]. (reversible) (No6), encoded by ACSL1.
- 0.00957854 prot_Q9UKU0 [extracellular] + pmet_HMR_0401_REV [cytosol] => AMP [cytosol] + gamma-linolenoyl-CoA [cytosol] + PPi [cytosol]. (reversible) (No7), encoded by ACSL6.
- 0.00957854 prot_Q9ULC5 [extracellular] + pmet_HMR_0401_REV [cytosol] => AMP [cytosol] + gamma-linolenoyl-CoA [cytosol] + PPi [cytosol]. (reversible) (No8), encoded by ACSL5.
- 0.00957854 prot_O60488 [extracellular] + pmet_HMR_0405_REV [cytosol] => AMP [cytosol] + dihomo-gamma-linolenoyl-CoA [cytosol] + PPi [cytosol]. (reversible) (No1), encoded by ACSL4.
- 0.00957854 prot_Q96GR2 [extracellular] + pmet_HMR_0405_REV [cytosol] => AMP [cytosol] + dihomo-gamma-linolenoyl-CoA [cytosol] + PPi [cytosol]. (reversible) (No2), encoded by ACSBG1.